Nitrogen metabolism in Sulfolobus acidocaldarius N8
Subsystem of Path2Models BMID000000142097, a genome-scale metabolic model of Sulfolobus acidocaldarius N8. It holds 5 reactions and 5 genes.
The model assigns no subsystems; reactions are grouped by the KEGG pathway of their KEGG reaction, so a group may be only a fragment of its pathway. Arrows are two-way because the pipeline did not curate directions.

1. L-Glutamate:ammonia ligase (ADP-forming), EC 6.3.1.2
   H(+) + L-glutamine zwitterion + ADP + phosphate ⇌ NH4(+) + ATP + L-glutamate  (intracellular)
   Genes: SACN8_RS02660 [SacN8_02725] or glnA [SacN8_07195] or SACN8_RS10140 [SacN8_10420]

2. L-glutamate:NAD+ oxidoreductase (deaminating), EC 1.4.1.2, 1.4.1.3, 1.4.1.4
   H2O + NAD(+) + L-glutamate ⇌ H(+) + NADH(2-) + NH4(+) + 2-oxoglutarate  (intracellular)
   Genes: SACN8_RS00740 [SacN8_00740] or SACN8_RS06835 [SacN8_06950]

3. L-Glutamate:NADP+ oxidoreductase (deaminating), EC 1.4.1.13, 1.4.1.2, 1.4.1.3, 1.4.1.4
   H2O + NADP(+) + L-glutamate ⇌ H(+) + NH4(+) + 2-oxoglutarate + NADPH  (intracellular)
   Genes: SACN8_RS00740 [SacN8_00740] or SACN8_RS06835 [SacN8_06950]

4. L-glutamate:NAD+ oxidoreductase (transaminating), EC 1.4.1.14
   H(+) + NADH(2-) + 2-oxoglutarate + L-glutamine zwitterion ⇌ NAD(+) + 2 L-glutamate  (intracellular)
   Genes: SACN8_RS00740 [SacN8_00740] or SACN8_RS06835 [SacN8_06950]

5. L-Glutamate:NADP+ oxidoreductase (transaminating), EC 1.4.1.13
   H(+) + 2-oxoglutarate + L-glutamine zwitterion + NADPH ⇌ NADP(+) + 2 L-glutamate  (intracellular)
   Genes: SACN8_RS00740 [SacN8_00740] or SACN8_RS06835 [SacN8_06950]

Genes: SACN8_RS00740, SACN8_RS06835, SACN8_RS02660, glnA, SACN8_RS10140